One subsystem of RAW264_7_withacetate_lactate (mabouelkheirdepauw/modelwithlactateandacetate), a genome-scale metabolic model of Mus musculus: 24 reactions and 9 genes.

1. Beta oxidation of long chain fatty acid
   6 Coenzyme A + 6 Flavin adenine dinucleotide oxidized + 6 H2O + 6 Nicotinamide adenine dinucleotide + Tetradecanoyl-CoA (n-C14:0CoA) → 7 Acetyl-CoA + 6 Flavin adenine dinucleotide reduced + 6 H+ + 6 Nicotinamide adenine dinucleotide - reduced  (mitochondrion)
   Genes: (Acads) or (Acadm)

2. Beta oxidation  fatty acid
   4 Coenzyme A + 3 Flavin adenine dinucleotide oxidized + 4 H2O + Hexadecenoyl-CoA (n-C16:1CoA) + 4 Nicotinamide adenine dinucleotide → 4 Acetyl-CoA + 3 Flavin adenine dinucleotide reduced + 4 H+ + 4 Nicotinamide adenine dinucleotide - reduced + Octanoyl-CoA (n-C8:0CoA)  (mitochondrion)
   Genes: (Acads) or (Acadm)

3. Beta oxidation of med/long chain fatty acid
   3 Coenzyme A + 3 Flavin adenine dinucleotide oxidized + 3 H2O + 3 Nicotinamide adenine dinucleotide + Octanoyl-CoA (n-C8:0CoA) → 4 Acetyl-CoA + 3 Flavin adenine dinucleotide reduced + 3 H+ + 3 Nicotinamide adenine dinucleotide - reduced  (mitochondrion)
   Genes: (Acads) or (Acadm)

4. Beta oxidation of long chain fatty acid
   Coenzyme A + H2O + Nicotinamide adenine dinucleotide + O2 + Stearoyl-CoA (n-C18:0CoA) → Acetyl-CoA + Hydrogen peroxide + H+ + Nicotinamide adenine dinucleotide - reduced + Palmitoyl-CoA (n-C16:0CoA)  (peroxisome)
   Genes: (Acox1 and Hsd17b4 and Acaa1a) or (Acox1 and Acaa1a and Ehhadh) or (Acaa1a and Acox1 and Ehhadh) or (Hsd17b4 and Acaa1a and Acox1)

5. Beta oxidation of long chain fatty acid
   4 Coenzyme A + 4 H2O + 4 Nicotinamide adenine dinucleotide + 4 O2 + Palmitoyl-CoA (n-C16:0CoA) → 4 Acetyl-CoA + 4 Hydrogen peroxide + 4 H+ + 4 Nicotinamide adenine dinucleotide - reduced + Octanoyl-CoA (n-C8:0CoA)  (peroxisome)
   Genes: (Acox1 and Hsd17b4 and Acaa1a) or (Acox1 and Acaa1a and Ehhadh) or (Acaa1a and Acox1 and Ehhadh) or (Hsd17b4 and Acaa1a and Acox1)

6. Beta oxidation  fatty acid
   5 Coenzyme A + 4 Flavin adenine dinucleotide oxidized + 5 H2O + 5 Nicotinamide adenine dinucleotide + trans-Octadec-2-enoyl-CoA → 5 Acetyl-CoA + 4 Flavin adenine dinucleotide reduced + 5 H+ + 5 Nicotinamide adenine dinucleotide - reduced + Octanoyl-CoA (n-C8:0CoA)  (mitochondrion)
   Genes: (Acads) or (Acadm)

7. Beta oxidation  fatty acid
   5 Coenzyme A + 4 Flavin adenine dinucleotide oxidized + 5 H2O + 5 Nicotinamide adenine dinucleotide + vaccenyl coenzyme A → 5 Acetyl-CoA + 4 Flavin adenine dinucleotide reduced + 5 H+ + 5 Nicotinamide adenine dinucleotide - reduced + Octanoyl-CoA (n-C8:0CoA)  (mitochondrion)
   Genes: (Acads) or (Acadm)

8. Beta oxidation  fatty acid
   5 Coenzyme A + 4 Flavin adenine dinucleotide oxidized + 5 H2O + 5 Nicotinamide adenine dinucleotide + Octadecenoyl-CoA (n-C18:1CoA) → 5 Acetyl-CoA + 4 Flavin adenine dinucleotide reduced + 5 H+ + 5 Nicotinamide adenine dinucleotide - reduced + Octanoyl-CoA (n-C8:0CoA)  (mitochondrion)
   Genes: (Acadm) or (Acads)

9. Beta oxidation of fatty acid
   5 Coenzyme A + 3 Flavin adenine dinucleotide oxidized + 5 H2O + linoelaidyl coenzyme A + 5 Nicotinamide adenine dinucleotide → 5 Acetyl-CoA + 3 Flavin adenine dinucleotide reduced + 5 H+ + 5 Nicotinamide adenine dinucleotide - reduced + Octanoyl-CoA (n-C8:0CoA)  (mitochondrion)
   Genes: (Acadm) or (Acads)

10. Beta oxidation of long chain fatty acid
   arachidyl coenzyme A + Coenzyme A + Flavin adenine dinucleotide oxidized + H2O + Nicotinamide adenine dinucleotide → Acetyl-CoA + Flavin adenine dinucleotide reduced + H+ + Nicotinamide adenine dinucleotide - reduced + Stearoyl-CoA (n-C18:0CoA)  (mitochondrion)
   Genes: (Acads) or (Acadm)

11. Beta oxidation of long chain fatty acid
   Coenzyme A + Flavin adenine dinucleotide oxidized + H2O + Nicotinamide adenine dinucleotide + Stearoyl-CoA (n-C18:0CoA) → Acetyl-CoA + Flavin adenine dinucleotide reduced + H+ + Nicotinamide adenine dinucleotide - reduced + Palmitoyl-CoA (n-C16:0CoA)  (mitochondrion)
   Genes: (Acadm) or (Acadm) or (Acads) or (Acads)

12. Beta oxidation of long chain fatty acid
   7 Coenzyme A + 7 Flavin adenine dinucleotide oxidized + 7 H2O + 7 Nicotinamide adenine dinucleotide + Palmitoyl-CoA (n-C16:0CoA) → 8 Acetyl-CoA + 7 Flavin adenine dinucleotide reduced + 7 H+ + 7 Nicotinamide adenine dinucleotide - reduced  (mitochondrion)
   Genes: (Acadm) or (Acads)

13. Beta oxidation of long chain fatty acid
   4 Coenzyme A + 4 Flavin adenine dinucleotide oxidized + 4 H2O + 4 Nicotinamide adenine dinucleotide + Palmitoyl-CoA (n-C16:0CoA) → 4 Acetyl-CoA + 4 Flavin adenine dinucleotide reduced + 4 H+ + 4 Nicotinamide adenine dinucleotide - reduced + Octanoyl-CoA (n-C8:0CoA)  (mitochondrion)
   Genes: (Acads) or (Acadm)

14. Beta oxidation of long chain fatty acid
   C20:4-CoA + 9 Coenzyme A + 5 Flavin adenine dinucleotide oxidized + 9 H2O + 9 Nicotinamide adenine dinucleotide → 10 Acetyl-CoA + 5 Flavin adenine dinucleotide reduced + 9 H+ + 9 Nicotinamide adenine dinucleotide - reduced  (mitochondrion)
   Genes: (Acads) or (Acads) or (Acadm) or (Acadm)

15. Beta oxidation of long chain fatty acid
   adrenyl coenzyme A + Coenzyme A + H2O + Nicotinamide adenine dinucleotide + O2 → Acetyl-CoA + C20:4-CoA + Hydrogen peroxide + H+ + Nicotinamide adenine dinucleotide - reduced  (peroxisome)
   Genes: (Hsd17b4 and Acaa1a and Acox1) or (Acox1 and Acaa1a and Ehhadh) or (Acaa1a and Acox1 and Ehhadh) or (Acox1 and Hsd17b4 and Acaa1a)

16. Beta oxidation of fatty acid
   2 Coenzyme A + docosa-4;7;10;13;16-pentaenoyl coenzyme A + 2 H2O + 2 Nicotinamide adenine dinucleotide → 2 Acetyl-CoA + 2 H+ + gamma-linolenoyl-CoA + 2 Nicotinamide adenine dinucleotide - reduced  (mitochondrion)
   Genes: (Acadm) or (Acads)

17. Beta oxidation of fatty acid
   5 Coenzyme A + 5 H2O + gamma-linolenoyl-CoA + 5 Nicotinamide adenine dinucleotide + 2 O2 → 5 Acetyl-CoA + 2 Hydrogen peroxide + 5 H+ + 5 Nicotinamide adenine dinucleotide - reduced + Octanoyl-CoA (n-C8:0CoA)  (mitochondrion)
   Genes: (Acadm) or (Acads)

18. Beta oxidation of long chain fatty acid
   Coenzyme A + docosa-4;7;10;13;16-pentaenoyl coenzyme A + H2O + Nicotinamide adenine dinucleotide + O2 → Acetyl-CoA + Hydrogen peroxide + H+ + Nicotinamide adenine dinucleotide - reduced + timnodonyl coenzyme A  (peroxisome)
   Genes: (Acox1 and Hsd17b4 and Acaa1a) or (Acaa1a and Acox1 and Ehhadh) or (Acox1 and Acaa1a and Ehhadh) or (Hsd17b4 and Acaa1a and Acox1)

19. Beta oxidation of long chain fatty acid
   cervonyl coenzyme A + 10 Coenzyme A + 4 Flavin adenine dinucleotide oxidized + 10 H2O + 10 Nicotinamide adenine dinucleotide → 11 Acetyl-CoA + 4 Flavin adenine dinucleotide reduced + 10 H+ + 10 Nicotinamide adenine dinucleotide - reduced  (mitochondrion)
   Genes: (Acads) or (Acadm)

20. Beta oxidation of long chain fatty acid
   cervonyl coenzyme A + Coenzyme A + H2O + Nicotinamide adenine dinucleotide → Acetyl-CoA + H+ + Nicotinamide adenine dinucleotide - reduced + timnodonyl coenzyme A  (peroxisome)
   Genes: (Hsd17b4 and Acaa1a and Acox1) or (Acox1 and Hsd17b4 and Acaa1a) or (Acaa1a and Acox1 and Ehhadh) or (Acox1 and Acaa1a and Ehhadh)

21. Beta oxidation of long chain fatty acid
   2 Coenzyme A + 2 H2O + lignocericyl coenzyme A + 2 Nicotinamide adenine dinucleotide + 2 O2 → 2 Acetyl-CoA + arachidyl coenzyme A + 2 Hydrogen peroxide + 2 H+ + 2 Nicotinamide adenine dinucleotide - reduced  (peroxisome)
   Genes: (Acox1 and Hsd17b4 and Acaa1a) or (Acaa1a and Acox1 and Ehhadh) or (Acox1 and Acaa1a and Ehhadh) or (Hsd17b4 and Acaa1a and Acox1)

22. Beta oxidation of long chain fatty acid
   3 Coenzyme A + 3 H2O + 3 Nicotinamide adenine dinucleotide + nervonyl coenzyme A + 3 O2 → 3 Acetyl-CoA + 3 Hydrogen peroxide + 3 H+ + 3 Nicotinamide adenine dinucleotide - reduced + Octadecenoyl-CoA (n-C18:1CoA)  (peroxisome)
   Genes: (Hsd17b4 and Acaa1a and Acox1) or (Acox1 and Acaa1a and Ehhadh) or (Acox1 and Hsd17b4 and Acaa1a) or (Acaa1a and Acox1 and Ehhadh)

23. Electron transfer flavoprotein
   Electron transfer flavoprotein oxidized + Flavin adenine dinucleotide reduced → Electron transfer flavoprotein reduced + Flavin adenine dinucleotide oxidized  (mitochondrion)
   Genes: (Etfb) and (Etfa) or (Etfb) and (Etfa)

24. Electron transfer flavoprotein-ubiquinone oxidoreductase
   Electron transfer flavoprotein reduced + Ubiquinone-10 → Electron transfer flavoprotein oxidized + Ubiquinol-10  (mitochondrion)
   Genes: Etfdh

Subsystem: Fatty acid oxidation